Nucleotides and nucleic acids in an organism or community that the file does not name
Subsystem of SRR9275472.asm1 (Gibbons-Lab/2021_microbiome_course_data), a genome-scale metabolic model of an organism or community that the file does not name. It holds 8 reactions and 3 genes.
The model file names no subsystems; reactions are grouped by the subsystem or pathway that their identifiers have in BiGG, VMH, KEGG or MetaCyc, so a group may be only a fragment of its pathway.

reaction | equation | compartment | EC | gene rule | PMID
NADK1: NAD kinase  GTP | GTP + Nicotinamide adenine dinucleotide → GDP + H+ + Nicotinamide adenine dinucleotide phosphate | cytosol | 2.7.1.23 | k141_69_130 | -
NADK2: NAD kinase  dATP | DATP + Nicotinamide adenine dinucleotide → DADP + H+ + Nicotinamide adenine dinucleotide phosphate | cytosol | 2.7.1.23 | k141_69_130 | -
NADK3: NAD kinase  dGTP | DGTP + Nicotinamide adenine dinucleotide → DGDP + H+ + Nicotinamide adenine dinucleotide phosphate | cytosol | 2.7.1.23 | k141_69_130 | -
NADK4: NAD kinase  dCTP | DCTP + Nicotinamide adenine dinucleotide → DCDP + H+ + Nicotinamide adenine dinucleotide phosphate | cytosol | 2.7.1.23 | k141_69_130 | -
NADK5: NAD kinase  dTTP | DTTP + Nicotinamide adenine dinucleotide → DTDP + H+ + Nicotinamide adenine dinucleotide phosphate | cytosol | 2.7.1.23 | k141_69_130 | -
PRFGS_1: Phosphoribosylformylglycinamidine synthase | ATP + N2-Formyl-N1-(5-phospho-D-ribosyl)glycinamide + L-Glutamine + H2O → ADP + 2-(Formamido)-N1-(5-phospho-D-ribosyl)acetamidine + L-Glutamate + 2 H+ + Phosphate | cytosol | 6.3.5.3 | k141_69_70 | -
PRAIS_1: Phosphoribosylaminoimidazole synthetase | ATP + 2-(Formamido)-N1-(5-phospho-D-ribosyl)acetamidine → ADP + 5-amino-1-(5-phospho-D-ribosyl)imidazole + H+ + Phosphate | cytosol | 6.3.3.1 | k141_69_54 | -
URIC: Uricase | 2 H2O + O2 + Urate → Allantoin + CO2 + Hydrogen peroxide | cytosol | 1.7.3.3 | - | -

Genes: k141_69_130, k141_69_54, k141_69_70